filtered-Reactions.tbl (DriesClose/Validation-PaRMMoSaHN): UDP-alpha-D-glucose biosynthesis I
Organism: an organism or community that the file does not name
6 reactions and 5 genes.

reaction | equation | compartment | EC | gene rule | PMID
rxn00213_c0: UTP:alpha-D-glucose-1-phosphate uridylyltransferase | UTP + Glucose-1-phosphate ⇌ PPi + UDP-glucose | cytosol | 2.7.7.64, 2.7.7.9 | HFBJIN_06170 or HFBJIN_08905 or HFBJIN_23445 | -
rxn00704_c0: alpha-D-Glucose 1-phosphate 1,6-phosphomutase | Glucose-1-phosphate ⇌ D-glucose-6-phosphate | cytosol | 5.4.2.2, 2.7.5.1 | HFBJIN_05355 | -
rxn00778_c0: D-Ribose 1,5-phosphomutase | Ribose 1-phosphate ⇌ ribose-5-phosphate | cytosol | 5.4.2.7, 2.7.5.6 | HFBJIN_05355 or HFBJIN_16230 | -
rxn02379_c0: alpha-D-Hexose 1-phosphate 1,6-phosphomutase | alpha-D-Hexose 1-phosphate ⇌ alpha-D-Hexose 6-phosphate | cytosol | 5.4.2.2, 2.7.5.1 | HFBJIN_05355 | -
rxn12204_c0: alpha-D-glucose 1,6-phosphomutase | Glucose-1-phosphate ⇌ beta-D-Glucose 6-phosphate | cytosol | 5.4.2.2, 2.7.5.1 | HFBJIN_05355 | -
rxn15115_c0: D-Ribose 1,5-phosphomutase | Ribose 1-phosphate ⇌ alpha-D-Ribose 5-phosphate | cytosol | 5.4.2.7, 2.7.5.6 | HFBJIN_05355 or HFBJIN_16230 | -

Genes: HFBJIN_06170, HFBJIN_08905, HFBJIN_23445, HFBJIN_05355, HFBJIN_16230